# Starch and sucrose metabolism - Bradyrhizobium sp. RDM4
KEGG pathway brar00500
Organism: Bradyrhizobium sp. RDM4 (Prokaryotes > Bacteria > Alphaproteobacteria > Bradyrhizobium)
Genes are placed on KEGG's reference pathway by orthology. The organism may not use every step.
Only part of this genome's gene assignments is listed here.
Class: Metabolism > Carbohydrate metabolism

[Trehalose biosynthesis, D-glucose-1P => trehalose (module M00565, partly present)]
1. D-Glucose 1-phosphate => ADP-glucose. ATP + D-Glucose 1-phosphate <=> Diphosphate + ADP-glucose (R00948, EC 2.7.7.27). Catalysed by glucose-1-phosphate adenylyltransferase: glgC (ACKN7S_17910).
2. ADP-glucose => Amylose. ADP-glucose + Amylose <=> ADP + Amylose (R02421, EC 2.4.1.21). Catalysed by starch synthase: glgA (ACKN7S_17905), glgA (ACKN7S_35850).
3. Amylose => Starch. Reaction R02110.
4. Starch => Maltodextrin. Reaction R11261.
5. Maltodextrin <=> 1-alpha-D-[(1->4)-alpha-D-Glucosyl](n-1)-alpha-D-glucopyranoside (R01824, EC 5.4.99.15). Catalysed by (1->4)-alpha-D-glucan 1-alpha-D-glucosylmutase: treY (ACKN7S_16340).
6. 1-alpha-D-[(1->4)-alpha-D-Glucosyl](n-1)-alpha-D-glucopyranoside => alpha,alpha-Trehalose. 1-alpha-D-[(1->4)-alpha-D-Glucosyl](n-1)-alpha-D-glucopyranoside + H2O <=> alpha,alpha-Trehalose + Maltodextrin (R11256, EC 3.2.1.141). Catalysed by maltooligosyltrehalose trehalohydrolase: treZ (ACKN7S_16345).

[Further reactions]
  Starch => D-Glucose 1-phosphate. Starch + Orthophosphate <=> Amylose + D-Glucose 1-phosphate (R02111, EC 2.4.1.1). Catalysed by 4-alpha-glucanotransferase: malQ (ACKN7S_16370).
  D-Glucose 1-phosphate <=> D-Glucose 6-phosphate (R08639, EC 5.4.2.2). Catalysed by phosphoglucomutase: pgm (ACKN7S_38895).
  D-Glucose => D-Glucose 6-phosphate. ATP + D-Glucose <=> ADP + D-Glucose 6-phosphate (R00299, EC 2.7.1.2). Catalysed by glucokinase: glk (ACKN7S_28920).
  alpha,alpha'-Trehalose 6-phosphate => alpha,alpha-Trehalose. alpha,alpha'-Trehalose 6-phosphate + H2O <=> alpha,alpha-Trehalose + Orthophosphate (R02778, EC 3.1.3.12). Catalysed by trehalose 6-phosphate phosphatase: otsB (ACKN7S_07400).
  Maltose => D-Glucose + Amylose. Amylose + n D-Glucose <=> n Maltose (R05196, EC 2.4.1.25). Catalysed by 4-alpha-glucanotransferase: malQ.

[Modules complete in this genome]
  Glycogen biosynthesis, glucose-1P => glycogen/starch (M00854)
